Glyoxylate and dicarboxylate metabolism in an organism or community that the file does not name
Subsystem of Escherichia_30 (cgj-tang/MAMBO_MCMC_run), a genome-scale metabolic model of an organism or community that the file does not name. It holds 16 reactions and 24 genes.
The model file names no subsystems; reactions are grouped by the subsystem or pathway that their identifiers have in BiGG, VMH, KEGG or MetaCyc, so a group may be only a fragment of its pathway.

- H2O + NAD + Glycolaldehyde => NADH + 2 H+ + Glycolate in the cytosol_0. glycolaldehyde:NAD+ oxidoreductase (EC 1.2.1.21), encoded by kb|g.2944.peg.2826.
- O2 + Glycolate => H2O2 + Glyoxalate in the cytosol_0. (S)-2-Hydroxy-acid:oxygen 2-oxidoreductase (EC 1.1.3.15), encoded by unknown gene and (kb|g.2944.peg.3787).
- 2 Glyoxalate + H+ => CO2 + Tartronate semialdehyde in the cytosol_0. Glyoxylate carboxy-lyase (dimerizing) (EC 4.1.1.47), encoded by kb|g.2944.peg.3773.
- NAD + Glycerate <=> NADH + H+ + Tartronate semialdehyde in the cytosol_0. Glycerate NAD oxidoreductase (EC 1.1.1.60), encoded by kb|g.2944.peg.338.
- NADP + Glycerate <=> NADPH + H+ + Tartronate semialdehyde in the cytosol_0. Glycerate NADP oxidoreductase (EC 1.1.1.60), encoded by kb|g.2944.peg.338.
- Hydroxypyruvate <=> Tartronate semialdehyde in the cytosol_0. Hydroxypyruvate ketol-isomerase (EC 5.3.1.22), encoded by kb|g.2944.peg.2777.
- 4-Hydroxy-2-oxoglutarate <=> Pyruvate + Glyoxalate in the cytosol_0. 4-Hydroxy-2-oxoglutarate glyoxylate-lyase (EC 4.1.3.16, 4.1.3.42), encoded by (kb|g.2944.peg.3995) and (kb|g.2944.peg.3995).
- Isocitrate <=> Succinate + Glyoxalate in the cytosol_0. Isocitrate glyoxylate-lyase (EC 4.1.3.1), encoded by kb|g.2944.peg.2078.
- Tartrate => H2O + Oxaloacetate in the cytosol_0. R Tartrate hydro lyase (EC 4.2.1.32), encoded by (kb|g.2944.peg.84) or (kb|g.2944.peg.185).
- 2 H2O2 => 2 H2O + O2 in the cytosol_0. hydrogen-peroxide:hydrogen-peroxide oxidoreductase (EC 1.11.1.21, 1.11.1.6), encoded by (kb|g.2944.peg.3344) or (kb|g.2944.peg.443).
- NAD + Tartrate <=> NADH + H+ + Oxaloglycolate in the cytosol_0. tartrate dehydrogenase (EC 1.1.1.93), encoded by (kb|g.2944.peg.2109) and (kb|g.2944.peg.2109).
- NAD + meso-Tartrate <=> NADH + H+ + Oxaloglycolate in the cytosol_0. meso-Tartaric acid:NAD+ oxidoreductase (EC 1.1.1.93), encoded by (kb|g.2944.peg.2109) and (kb|g.2944.peg.2109).
- H2O + 2-Phosphoglycolate => Phosphate + H+ + Glycolate in the cytosol_0. 2-Phosphoglycolate phosphohydrolase (EC 3.1.3.18), encoded by kb|g.2944.peg.1822.
- (R)-3-Hydroxybutanoyl-CoA <=> H2O + Crotonyl-CoA in the cytosol_0. (3R)-3-Hydroxybutanoyl-CoA hydro-lyase (EC 4.2.1.55), encoded by kb|g.2944.peg.693.
- H2O + 10-Formyltetrahydrofolate => Formate + H+ + Tetrahydrofolate in the cytosol_0. 10-Formyltetrahydrofolate amidohydrolase (EC 3.5.1.10), encoded by kb|g.2944.peg.4434.
- NAD + Formate => NADH + CO2 in the cytosol_0. Formate:NAD+ oxidoreductase (EC 1.17.1.9, 1.2.1.2), encoded by (kb|g.2944.peg.3318) or (kb|g.2944.peg.2318) or ((kb|g.2944.peg.3413) or (kb|g.2944.peg.2515)) or ((kb|g.2944.peg.3069) or (kb|g.2944.peg.3235)) or (kb|g.2944.peg.2554) or (kb|g.2944.peg.2689) or (kb|g.2944.peg.2740).